One subsystem of 28189.7 (emmamglass/Bacterial_Pathogens_GENRE_Database), a genome-scale metabolic model of Capnocytophaga cynodegmi: 19 reactions and 23 genes.
The model file names no subsystems; reactions are grouped by the subsystem or pathway that their identifiers have in BiGG, VMH, KEGG or MetaCyc, so a group may be only a fragment of its pathway.
Identifiers like fek:C1H87_02770 are KEGG genes, often of other species, which seem to stand in for this genome's matching genes.

1. L-Threonine:NAD+ oxidoreductase, EC 1.1.1.103
   NAD + L-Threonine ⇌ L-2-Amino-acetoacetate + NADH + H+  (cytosol)
   Genes: fek:C1H87_02770

2. Acetyl-Coa:Glycine C-Acetyltransferase, EC 2.3.1.29
   Acetyl-CoA + Glycine ⇌ CoA + L-2-Amino-acetoacetate  (cytosol)
   Genes: ccyn:CGC48_07725 or ccm:Ccan_10020

3. Phosphoglycerate Dehydrogenase, EC 1.1.1.95
   3-Phosphoglycerate + NAD ⇌ 3-Phosphonooxypyruvate + NADH + H+  (cytosol)
   Genes: ccyn:CGC48_06390 or ccyn:CGC48_01815

4. 3Php Transaminase, EC 2.6.1.52
   phosphoserine + 2-Oxoglutarate ⇌ L-Glutamate + 3-Phosphonooxypyruvate  (cytosol)
   Genes: ccyn:CGC48_08880

5. Tryptophan Synthase, EC 4.2.1.20
   L-Serine + Indoleglycerol phosphate ⇌ H2O + L-Tryptophan + Glyceraldehyde3-phosphate  (cytosol)
   Genes: ccyn:CGC48_10230 or ccyn:CGC48_03980 or ccyn:CGC48_03985

6. 5,10-Methylenetetrahydrofolate:glycine hydroxymethyltransferase, EC 2.1.2.1
   L-Serine + Tetrahydrofolate ⇌ H2O + Glycine + 5-10-Methylenetetrahydrofolate  (cytosol)
   Genes: ccyn:CGC48_01610

7. Glycine-Cleavage Complex (Lipoylprotein), Mitochondrial, EC 1.4.4.2
   Glycine + H+ + Lipoylprotein ⇌ CO2 + S-Aminomethyldihydrolipoylprotein  (cytosol)
   Genes: ccyn:CGC48_02570

8. S-Aminomethyldihydrolipoylprotein:(6S)-Tetrahydrofolate Aminomethyltransferase (Ammonia-Forming), EC 2.1.2.10
   S-Aminomethyldihydrolipoylprotein + Tetrahydrofolate ⇌ NH3 + 5-10-Methylenetetrahydrofolate + Dihydrolipolprotein  (cytosol)
   Genes: ccyn:CGC48_09075

9. dihydrolipoylprotein:NAD+ oxidoreductase, EC 1.8.1.4
   Dihydrolipolprotein + NAD ⇌ Lipoylprotein + NADH + H+  (cytosol)
   Genes: ccyn:CGC48_00480 or ccyn:CGC48_01310

10. Creatine amidinohydrolase, EC 3.5.3.3
   Creatine + H2O → Sarcosine + Urea  (cytosol)
   Genes: djj:COP05_06865

11. Aspartate Kinase, EC 2.7.2.4
   ATP + L-Aspartate ⇌ ADP + 4-Phospho-L-aspartate  (cytosol)
   Genes: ccyn:CGC48_07445 or ccyn:CGC48_08625

12. Aspartate-Semialdehyde Dehydrogenase, EC 1.2.1.11
   NADPH + 4-Phospho-L-aspartate + H+ ⇌ NADP + L-Aspartate4-semialdehyde + Phosphate  (cytosol)
   Genes: kci:CKCE_0405 or ccyn:CGC48_01370

13. Homoserine Dehydrogenase, EC 1.1.1.3
   NAD + L-Homoserine ⇌ NADH + H+ + L-Aspartate4-semialdehyde  (cytosol)
   Genes: ccyn:CGC48_08625

14. Homoserine Dehydrogenase, EC 1.1.1.3
   NADP + L-Homoserine ⇌ NADPH + H+ + L-Aspartate4-semialdehyde  (cytosol)
   Genes: ccyn:CGC48_08625

15. Cdp-Diacylglycerol:L-Serine 3-Phosphatidyltransferase, EC 2.7.8.8
   L-Serine + CDP-diacylglycerol ⇌ CMP + H+ + ps_BS  (cytosol)
   Genes: ccyn:CGC48_01635

16. L-serine dehydratase, EC 4.3.1.19
   L-Threonine → NH3 + 2-Oxobutyrate  (cytosol)
   Genes: ccyn:CGC48_07950

17. L-Serine Ammonia-Lyase, EC 4.2.1.13, 4.3.1.17, 4.3.1.19
   L-Serine → NH3 + Pyruvate  (cytosol)
   Genes: ccyn:CGC48_07950 or ccyn:CGC48_10090

18. L-Serine Hydro-Lyase (Adding Hydrogen Sulfide, L-Cysteine-Forming), EC 4.2.1.22
   L-Serine + H+ + H2S ⇌ H2O + L-Cysteine  (cytosol)
   Genes: ccyn:CGC48_01945

19. CYSTATHIONINE-BETA-SYNTHASE-RXN, EC 4.2.1.22
   L-Serine + Homocysteine ⇌ H2O + (2R)-2-azaniumyl-4-{[(2R)-2-azaniumyl-2-carboxylatoethyl]sulfanyl}butanoate  (cytosol)
   Genes: ccyn:CGC48_01945

Genes: kci:CKCE_0405, ccyn:CGC48_01370, fek:C1H87_02770, ccyn:CGC48_06390, ccyn:CGC48_01815, ccyn:CGC48_10230, ccyn:CGC48_03980, ccyn:CGC48_03985, ccyn:CGC48_08880, ccyn:CGC48_01610, djj:COP05_06865, ccyn:CGC48_00480, ccyn:CGC48_01310, ccyn:CGC48_07445, ccyn:CGC48_08625, ccyn:CGC48_09075, ccyn:CGC48_07725, ccm:Ccan_10020, ccyn:CGC48_01635, ccyn:CGC48_07950, ccyn:CGC48_10090, ccyn:CGC48_02570, ccyn:CGC48_01945

Subsystem: Glycine, serine and threonine metabolism